Path2Models BMID000000141092: Porphyrin and chlorophyll metabolism
Organism: Escherichia coli (strain UTI89 / UPEC)
43 reactions and 51 genes.
The model assigns no subsystems; reactions are grouped by the KEGG pathway of their KEGG reaction, so a group may be only a fragment of its pathway. Arrows are two-way because the pipeline did not curate directions.

1. Bilirubin beta-diglucuronide glucuronosohydrolase, EC 1.-.-.-, 3.2.1.31
   bis(beta-glucosyluronate)bilirubin + 2 H2O + 3 AH2 <=> 2 D-glucopyranuronate + 3 an oxidized electron acceptor + D-Urobilinogen  (intracellular)
   Genes: UTI89_C1805

2. protoheme IX farnesyltransferase, EC 2.5.1.-
   H2O + heme b + Farnesyl diphosphate <=> diphosphate(3-) + ferroheme o  (intracellular)
   Genes: UTI89_C0451 or MetaCyc_GHPQ_446_MONOMER

3. L-glutamate:tRNA(Glu) ligase (AMP-forming), EC 6.1.1.17, 6.1.1.24
   ATP + L-glutamate + tRNA(Glu) <=> diphosphate(3-) + AMP + L-glutamyl-tRNA(Glu)  (intracellular)
   Genes: UTI89_C2731 or MetaCyc_GHPQ_2712_MONOMER

4. L-glutamate-semialdehyde: NADP+ oxidoreductase(L-glutamyl-tRNA(Glu)-forming), EC 1.2.1.70
   H(+) + NADPH + L-glutamyl-tRNA(Glu) <=> (S)-4-amino-5-oxopentanoic acid zwitterion + NADP(+) + tRNA(Glu)  (intracellular)
   Genes: UTI89_C1404 or MetaCyc_GHPQ_1392_MONOMER

5. (S)-4-Amino-5-oxopentanoate 4,5-aminomutase, EC 5.4.3.8
   5-aminolevulinate <=> (S)-4-amino-5-oxopentanoic acid zwitterion  (intracellular)
   Genes: UTI89_C0170 or MetaCyc_GHPQ_169_MONOMER

6. magnesium-protoporphyrin-IX 13-monomethyl ester,NADPH:oxygen oxidoreductase (hydroxylating), EC 1.14.13.81
   H2O + NADP(+) + 131-hydroxy-magnesium-protoporphyrin IX 13-monomethyl ester <=> H(+) + dioxygen + NADPH + magnesium-protoporphyrin IX 13-monomethyl ester  (intracellular)

7. S-adenosyl-L-methionine:magnesium-protoporphyrin-IX O-methyltransferase, EC 2.1.1.11
   S-adenosyl-L-homocysteine + magnesium-protoporphyrin IX 13-monomethyl ester <=> S-adenosyl-L-methionine + Mg-protoporphyrin  (intracellular)
   Genes: MetaCyc_GHPQ_985_MONOMER

8. coproporphyrinogen-III:S-adenosyl-L-methionine oxidoreductase(decarboxylating), EC 1.3.99.22
   2 CO(2) + 2 5'-deoxyadenosine + protoporphyrinogen(2-) + 2 L-methionine zwitterion <=> 2 S-adenosyl-L-methionine + coproporphyrinogen III(4-)  (intracellular)
   Genes: UTI89_C3344 or UTI89_C4034 or UTI89_C4456 or UTI89_C2769 or MetaCyc_GHPQ_3319_MONOMER

9. S-adenosyl-L-methionine:uroporphyrin-III C-methyltransferase, EC 2.1.1.107
   H(+) + 2 S-adenosyl-L-homocysteine + dihydrosirohydrochlorin <=> 2 S-adenosyl-L-methionine + uroporphyrinogen III(8-)  (intracellular)
   Genes: UTI89_C3872 or UTI89_C4362

10. S-adenosyl-L-methionine:precorrin-4 C11 methyltransferase, EC 2.1.1.133
   H(+) + precorrin-5(8-) + S-adenosyl-L-homocysteine <=> precorrin-4(8-) + S-adenosyl-L-methionine  (intracellular)

11. Uroporphyrinogen-III carboxy-lyase, EC 4.1.1.37
   4 H(+) + uroporphyrinogen III(8-) <=> 4 CO(2) + coproporphyrinogen III(4-)  (intracellular)
   Genes: UTI89_C3822 or MetaCyc_GHPQ_3785_MONOMER

12. Coproporphyrinogen:oxygen oxidoreductase(decarboxylating), EC 1.3.3.3
   2 H(+) + dioxygen + coproporphyrinogen III(4-) <=> 2 CO(2) + 2 H2O + protoporphyrinogen(2-)  (intracellular)
   Genes: UTI89_C2769 or UTI89_C3344 or UTI89_C4034 or UTI89_C4456 or MetaCyc_GHPQ_3319_MONOMER or MetaCyc_GHPQ_2750_MONOMER or MetaCyc_GHPQ_3997_MONOMER or MetaCyc_GHPQ_4413_MONOMER

13. Uroporphyrinogen I carboxy-lyase, EC 4.1.1.37
   4 H(+) + uroporphyrinogen I <=> 4 CO(2) + coproporphyrinogen I  (intracellular)
   Genes: UTI89_C3822 or MetaCyc_GHPQ_3785_MONOMER

14. protoporphyrinogen IX:menaquinone oxidoreductase, EC 1.3.5.3
   Protoporphyrin + 3 Menaquinol <=> protoporphyrinogen(2-) + 3 Menaquinone  (intracellular)
   Genes: UTI89_C4435

15. protoporphyrinogen-IX:oxygen oxidoreductase, EC 1.3.3.4
   3 hydrogen peroxide + Protoporphyrin <=> protoporphyrinogen(2-) + 3 dioxygen  (intracellular)
   Genes: UTI89_C4435 or MetaCyc_GHPQ_4320_MONOMER or MetaCyc_GHPQ_4394_MONOMER

16. Fe(II):oxygen oxidoreductase, EC 1.16.3.1
   4 H(+) + 4 Fe(2+) + dioxygen <=> 4 Fe(3+) + 2 H2O  (intracellular)
   Genes: UTI89_C2106 or MetaCyc_GHPQ_809_MONOMER

17. magnesium-protoporphyrin-IX 13-monomethyl ester,NADPH:oxygen oxidoreductase (hydroxylating), EC 1.14.13.81
   2 H2O + NADP(+) + 131-oxo-magnesium-protoporphyrin IX 13-monomethyl ester <=> H(+) + dioxygen + NADPH + 131-hydroxy-magnesium-protoporphyrin IX 13-monomethyl ester  (intracellular)

18. magnesium-protoporphyrin-IX 13-monomethyl ester,NADPH:oxygen oxidoreductase (hydroxylating), EC 1.14.13.81
   2 H2O + NADP(+) + divinyl protochlorophyllide a <=> H(+) + dioxygen + NADPH + 131-oxo-magnesium-protoporphyrin IX 13-monomethyl ester  (intracellular)

19. Hydroxymethylbilane hydro-lyase(cyclizing), EC 4.2.1.75
   H2O + uroporphyrinogen III(8-) <=> preuroporphyrinogen(8-)  (intracellular)
   Genes: UTI89_C4363

20. porphobilinogen:(4-[2-carboxyethyl]-3-[carboxymethyl]pyrrol-2-yl)methyltransferase (hydrolysing), EC 2.5.1.61, 4.2.1.24, 4.3.1.8
   H2O + 4 porphobilinogen(1-) <=> 4 NH4(+) + preuroporphyrinogen(8-)  (intracellular)
   Genes: UTI89_C4364

21. Magnesium-protoporphyrin IX chelatase, EC 6.6.1.1
   H2O + ATP + Mg(2+) + Protoporphyrin <=> 3 H(+) + ADP + phosphate + Mg-protoporphyrin  (intracellular)
   Genes: MetaCyc_GHPQ_1560_MONOMER or MetaCyc_GHPQ_4281_MONOMER

22. Chlorophyllide-a:NADP+ 7,8-oxidoreductase, EC 1.3.1.33
   H(+) + NADPH + monovinyl protochlorophyllide a <=> NADP(+) + chlorophyllide a  (intracellular)

23. ATP-dependent ferredoxin:protochlorophyllide-a 7,8-oxidoreductase, EC 1.3.7.7
   reduced ferredoxin + 2 ATP + chlorophyllide a <=> oxidized ferredoxin + 2 ADP + 2 phosphate + monovinyl protochlorophyllide a  (intracellular)

24. chlorophyllide-a:NADP+ oxidoreductase, EC 1.3.1.33, 1.3.1.75
   H(+) + NADPH + divinyl protochlorophyllide a <=> NADP(+) + monovinyl protochlorophyllide a  (intracellular)

25. R05222, EC 2.7.7.62
   H(+) + GTP + adenosylcobinamide phosphate(1-) <=> diphosphate(3-) + adenosylcobinamide-GDP  (intracellular)
   Genes: UTI89_C2231 or MetaCyc_GHPQ_2213_MONOMER

26. R05223, EC 2.7.8.26
   H(+) + GMP(3-) + adenosylcobalamin <=> adenosylcobinamide-GDP + alpha-ribazole  (intracellular)
   Genes: UTI89_C2230 or MetaCyc_GHPQ_2212_MONOMER

27. R04594, EC 3.1.3.73
   alpha-ribazole + phosphate <=> alpha-ribazole 5'-phosphate(2-) + H2O  (intracellular)
   Genes: UTI89_C0641 or MetaCyc_GHPQ_636_MONOMER

28. Nicotinate-nucleotide:dimethylbenzimidazole phospho-D-ribosyltransferase, EC 2.4.2.21
   H(+) + alpha-ribazole 5'-phosphate(2-) + nicotinate <=> 5,6-dimethylbenzimidazole + nicotinate beta-D-ribonucleotide  (intracellular)
   Genes: UTI89_C2229 or MetaCyc_GHPQ_1237_MONOMER or MetaCyc_GHPQ_2211_MONOMER

29. protoheme ferro-lyase (protoporphyrin-forming), EC 4.99.1.1
   2 H(+) + heme b <=> Fe(2+) + Protoporphyrin  (intracellular)
   Genes: UTI89_C0503 or MetaCyc_GHPQ_498_MONOMER

30. S-Adenosyl-L-methionine:uroporphyrin-III C-methyltransferase, EC 4.99.1.4
   H(+) + 2 H(+) + siroheme <=> Fe(2+) + sirohydrochlorin  (intracellular)
   Genes: UTI89_C3872 or MetaCyc_GHPQ_3835_MONOMER

31. S-Adenosyl-L-methionine:uroporphyrin-III C-methyltransferase, EC 1.3.1.76, 2.1.1.107
   H(+) + NADH(2-) + sirohydrochlorin <=> NAD(+) + dihydrosirohydrochlorin  (intracellular)
   Genes: UTI89_C3872

32. NADH:cob(III)alamine oxidoreductase, EC 1.16.1.3
   H(+) + 2 H2O + NAD(+) + 2 cob(II)alamin <=> 2 H(+) + NADH(2-) + 2 hydroxocobalamin  (intracellular)
   Genes: UTI89_C4429

33. 5-aminolevulinate hydro-lyase (adding 5-aminolevulinate and cyclizing; porphobilinogen-forming), EC 4.2.1.24
   H(+) + 2 H2O + porphobilinogen(1-) <=> 2 5-aminolevulinate  (intracellular)
   Genes: UTI89_C0388 or MetaCyc_GHPQ_383_MONOMER

34. ATP:cob(I)yrinic acid-a,c-diamide Cobeta-adenosyltransferase, EC 2.5.1.17
   H(+) + ATP + Cob(I)yrinate a,c diamide <=> adenosylcob(III)yrinate a,c-diamide + triphosphate(4-)  (intracellular)
   Genes: UTI89_C1538

35. R05225, EC 6.3.5.10
   4 H(+) + 4 ADP + adenosylcobyrate + 4 L-glutamate + 4 phosphate <=> adenosylcob(III)yrinate a,c-diamide + 4 H2O + 4 ATP + 4 L-glutamine zwitterion  (intracellular)

36. R05224, EC 6.3.5.9
   2 H2O + 2 ATP + 2 L-glutamine zwitterion + hydrogenobyrinate <=> 2 H(+) + 2 ADP + 2 L-glutamate + 2 phosphate + hydrogenobyrinate a,c-diamide  (intracellular)

37. hydrogenobyrinic-acid-a,c-diamide:cobalt cobalt-ligase (ADP-forming), EC 6.6.1.2
   H2O + ATP + Co(2+) + hydrogenobyrinate a,c-diamide <=> 3 H(+) + ADP + phosphate + cob(II)yrinic acid a,c diamide(4-)  (intracellular)

38. ATP:cobinamide Cobeta-adenosyltransferase, EC 2.5.1.17
   H(+) + cob(I)inamide + ATP <=> triphosphate(4-) + adenosylcobinamide  (intracellular)
   Genes: UTI89_C1538 or MetaCyc_GHPQ_1525_MONOMER or MetaCyc_GHPQ_2764_MONOMER

39. R05221, EC 2.7.1.156
   H(+) + ADP + adenosylcobinamide phosphate(1-) <=> ATP + adenosylcobinamide  (intracellular)
   Genes: UTI89_C2231 or MetaCyc_GHPQ_2213_MONOMER

40. R06558, EC 2.7.1.156
   H(+) + GTP + adenosylcobinamide <=> H(+) + GDP(2-) + adenosylcobinamide phosphate(1-)  (intracellular)
   Genes: UTI89_C2231

41. adenosylcobyric acid:(R)-1-aminopropan-2-yl phosphate ligase, EC 6.3.1.10
   H(+) + ADP + adenosylcobinamide phosphate(1-) + phosphate <=> (R)-1-ammoniopropan-2-yl phosphate(1-) + ATP + adenosylcobyrate  (intracellular)

42. ATP:cob(I)alamin Co-beta-adenosyltransferase, EC 2.5.1.17
   H(+) + ATP + cob(I)alamin <=> triphosphate(4-) + adenosylcobalamin  (intracellular)
   Genes: UTI89_C2783 or MetaCyc_GHPQ_1525_MONOMER or MetaCyc_GHPQ_2764_MONOMER

43. Precorrin 8X 11,12-methylmutase, EC 5.4.1.2
   H(+) + precorrin-8X(7-) <=> hydrogenobyrinate  (intracellular)
   Genes: MetaCyc_GHPQ_3708_MONOMER